Methylglyoxal Metabolism in an organism or community that the file does not name
Subsystem of 796 (emmaatlls/git_repository_emma), a genome-scale metabolic model of an organism or community that the file does not name. It holds 4 reactions and 12 genes.
The model file names no subsystems; reactions are grouped by the subsystem or pathway that their identifiers have in BiGG, VMH, KEGG or MetaCyc, so a group may be only a fragment of its pathway.

1. Methylglyoxal synthase (MGSA), EC 4.2.3.3
   Dihydroxyacetone phosphate → Methylglyoxal + Phosphate  (cytosol)
   Genes: CPMLCC_04811 (can also be spontaneous)

2. Aldose reductase (methylglyoxal) (ALR2), EC 1.1.1.-
   H+ + Methylglyoxal + NADPH → Acetol cytosol + NADP+  (cytosol)
   Genes: CPMLCC_03114 or CPMLCC_03552 or CPMLCC_03840 or CPMLCC_04320 or CPMLCC_04328 or CPMLCC_04489

3. Lactoylglutathione lyase (LGTHL), EC 4.4.1.5
   Reduced glutathione + Methylglyoxal → (R)-S-Lactoylglutathione  (cytosol)
   Genes: CPMLCC_00643 or CPMLCC_01460

4. Hydroxyacylglutathione hydrolase (GLYOX), EC 3.1.2.6
   H2O + (R)-S-Lactoylglutathione → Reduced glutathione + H+ + D-Lactate  (cytosol)
   Genes: CPMLCC_01460 or CPMLCC_02390 or CPMLCC_02866 or CPMLCC_03974